Organism: Rattus norvegicus

Reactions catalysed:
1,2-Diacyl-sn-glycerol 3-phosphate + Water => Phosphate + 1,2-Diacyl-sn-glycerol
PA(16:0/16:0) + Water => DG(16:0/16:0/0:0) + Phosphate
PA(14:0/14:0) + Water => DG(14:0/14:0/0:0) + Phosphate
PA(14:0/14:1(9Z)) + Water => DG(14:0/14:1(9Z)/0:0) + Phosphate
PA(14:0/15:0) + Water => DG(14:0/15:0/0:0) + Phosphate
PA(14:0/16:0) + Water => DG(14:0/16:0/0:0) + Phosphate
PA(14:0/16:1(9Z)) + Water => DG(14:0/16:1(9Z)/0:0) + Phosphate
PA(14:0/18:0) + Water => DG(14:0/18:0/0:0) + Phosphate
PA(14:0/18:1(11Z)) + Water => DG(14:0/18:1(11Z)/0:0) + Phosphate
PA(14:0/18:1(9Z)) + Water => DG(14:0/18:1(9Z)/0:0) + Phosphate
PA(14:0/18:2(9Z,12Z)) + Water => DG(14:0/18:2(9Z,12Z)/0:0) + Phosphate
PA(14:0/18:3(6Z,9Z,12Z)) + Water => DG(14:0/18:3(6Z,9Z,12Z)/0:0) + Phosphate
PA(14:0/18:3(9Z,12Z,15Z)) + Water => DG(14:0/18:3(9Z,12Z,15Z)/0:0) + Phosphate
PA(14:0/18:4(6Z,9Z,12Z,15Z)) + Water => DG(14:0/18:4(6Z,9Z,12Z,15Z)/0:0) + Phosphate
PA(14:0/20:0) + Water => DG(14:0/20:0/0:0) + Phosphate
PA(14:0/20:1(11Z)) + Water => DG(14:0/20:1(11Z)/0:0) + Phosphate
PA(14:0/20:2(11Z,14Z)) + Water => DG(14:0/20:2(11Z,14Z)/0:0) + Phosphate
PA(14:0/20:3(5Z,8Z,11Z)) + Water => DG(14:0/20:3(5Z,8Z,11Z)/0:0) + Phosphate
PA(14:0/20:3(8Z,11Z,14Z)) + Water => DG(14:0/20:3(8Z,11Z,14Z)/0:0) + Phosphate
PA(14:0/20:4(5Z,8Z,11Z,14Z)) + Water => DG(14:0/20:4(5Z,8Z,11Z,14Z)/0:0) + Phosphate
PA(14:0/20:4(8Z,11Z,14Z,17Z)) + Water => DG(14:0/20:4(8Z,11Z,14Z,17Z)/0:0) + Phosphate
PA(14:0/20:5(5Z,8Z,11Z,14Z,17Z)) + Water => DG(14:0/20:5(5Z,8Z,11Z,14Z,17Z)/0:0) + Phosphate
PA(14:0/22:0) + Water => DG(14:0/22:0/0:0) + Phosphate
PA(14:0/22:1(13Z)) + Water => DG(14:0/22:1(13Z)/0:0) + Phosphate
PA(14:0/22:2(13Z,16Z)) + Water => DG(14:0/22:2(13Z,16Z)/0:0) + Phosphate
PA(14:0/22:4(7Z,10Z,13Z,16Z)) + Water => DG(14:0/22:4(7Z,10Z,13Z,16Z)/0:0) + Phosphate
PA(14:0/22:5(4Z,7Z,10Z,13Z,16Z)) + Water => DG(14:0/22:5(4Z,7Z,10Z,13Z,16Z)/0:0) + Phosphate
PA(14:0/22:5(7Z,10Z,13Z,16Z,19Z)) + Water => DG(14:0/22:5(7Z,10Z,13Z,16Z,19Z)/0:0) + Phosphate
PA(14:0/22:6(4Z,7Z,10Z,13Z,16Z,19Z)) + Water => DG(14:0/22:6(4Z,7Z,10Z,13Z,16Z,19Z)/0:0) + Phosphate
PA(14:0/24:0) + Water => DG(14:0/24:0/0:0) + Phosphate
PA(14:0/24:1(15Z)) + Water => DG(14:0/24:1(15Z)/0:0) + Phosphate
PA(14:1(9Z)/14:1(9Z)) + Water => DG(14:1(9Z)/14:1(9Z)/0:0) + Phosphate
PA(14:1(9Z)/15:0) + Water => DG(14:1(9Z)/15:0/0:0) + Phosphate
PA(14:1(9Z)/16:0) + Water => DG(14:1(9Z)/16:0/0:0) + Phosphate
PA(14:1(9Z)/16:1(9Z)) + Water => DG(14:1(9Z)/16:1(9Z)/0:0) + Phosphate
PA(14:1(9Z)/18:0) + Water => DG(14:1(9Z)/18:0/0:0) + Phosphate
PA(14:1(9Z)/18:1(11Z)) + Water => DG(14:1(9Z)/18:1(11Z)/0:0) + Phosphate
PA(14:1(9Z)/18:1(9Z)) + Water => DG(14:1(9Z)/18:1(9Z)/0:0) + Phosphate
PA(14:1(9Z)/18:2(9Z,12Z)) + Water => DG(14:1(9Z)/18:2(9Z,12Z)/0:0) + Phosphate
PA(14:1(9Z)/18:3(6Z,9Z,12Z)) + Water => DG(14:1(9Z)/18:3(6Z,9Z,12Z)/0:0) + Phosphate
PA(14:1(9Z)/18:3(9Z,12Z,15Z)) + Water => DG(14:1(9Z)/18:3(9Z,12Z,15Z)/0:0) + Phosphate
PA(14:1(9Z)/18:4(6Z,9Z,12Z,15Z)) + Water => DG(14:1(9Z)/18:4(6Z,9Z,12Z,15Z)/0:0) + Phosphate
PA(14:1(9Z)/20:0) + Water => DG(14:1(9Z)/20:0/0:0) + Phosphate
PA(14:1(9Z)/20:1(11Z)) + Water => DG(14:1(9Z)/20:1(11Z)/0:0) + Phosphate
PA(14:1(9Z)/20:2(11Z,14Z)) + Water => DG(14:1(9Z)/20:2(11Z,14Z)/0:0) + Phosphate
PA(14:1(9Z)/20:3(5Z,8Z,11Z)) + Water => DG(14:1(9Z)/20:3(5Z,8Z,11Z)/0:0) + Phosphate
PA(14:1(9Z)/20:3(8Z,11Z,14Z)) + Water => DG(14:1(9Z)/20:3(8Z,11Z,14Z)/0:0) + Phosphate
PA(14:1(9Z)/20:4(5Z,8Z,11Z,14Z)) + Water => DG(14:1(9Z)/20:4(5Z,8Z,11Z,14Z)/0:0) + Phosphate
PA(14:1(9Z)/20:4(8Z,11Z,14Z,17Z)) + Water => DG(14:1(9Z)/20:4(8Z,11Z,14Z,17Z)/0:0) + Phosphate
PA(14:1(9Z)/20:5(5Z,8Z,11Z,14Z,17Z)) + Water => DG(14:1(9Z)/20:5(5Z,8Z,11Z,14Z,17Z)/0:0) + Phosphate
PA(14:1(9Z)/22:0) + Water => DG(14:1(9Z)/22:0/0:0) + Phosphate
PA(14:1(9Z)/22:1(13Z)) + Water => DG(14:1(9Z)/22:1(13Z)/0:0) + Phosphate
PA(14:1(9Z)/22:2(13Z,16Z)) + Water => DG(14:1(9Z)/22:2(13Z,16Z)/0:0) + Phosphate
PA(14:1(9Z)/22:4(7Z,10Z,13Z,16Z)) + Water => DG(14:1(9Z)/22:4(7Z,10Z,13Z,16Z)/0:0) + Phosphate
PA(14:1(9Z)/22:5(4Z,7Z,10Z,13Z,16Z)) + Water => DG(14:1(9Z)/22:5(4Z,7Z,10Z,13Z,16Z)/0:0) + Phosphate
PA(14:1(9Z)/22:5(7Z,10Z,13Z,16Z,19Z)) + Water => DG(14:1(9Z)/22:5(7Z,10Z,13Z,16Z,19Z)/0:0) + Phosphate
PA(14:1(9Z)/22:6(4Z,7Z,10Z,13Z,16Z,19Z)) + Water => DG(14:1(9Z)/22:6(4Z,7Z,10Z,13Z,16Z,19Z)/0:0) + Phosphate
PA(14:1(9Z)/24:0) + Water => DG(14:1(9Z)/24:0/0:0) + Phosphate
PA(14:1(9Z)/24:1(15Z)) + Water => DG(14:1(9Z)/24:1(15Z)/0:0) + Phosphate
PA(15:0/15:0) + Water => DG(15:0/15:0/0:0) + Phosphate
PA(15:0/16:0) + Water => DG(15:0/16:0/0:0) + Phosphate
PA(15:0/16:1(9Z)) + Water => DG(15:0/16:1(9Z)/0:0) + Phosphate
PA(15:0/18:0) + Water => DG(15:0/18:0/0:0) + Phosphate
PA(15:0/18:1(11Z)) + Water => DG(15:0/18:1(11Z)/0:0) + Phosphate
PA(15:0/18:1(9Z)) + Water => DG(15:0/18:1(9Z)/0:0) + Phosphate
PA(15:0/18:2(9Z,12Z)) + Water => DG(15:0/18:2(9Z,12Z)/0:0) + Phosphate
PA(15:0/18:3(6Z,9Z,12Z)) + Water => DG(15:0/18:3(6Z,9Z,12Z)/0:0) + Phosphate
PA(15:0/18:3(9Z,12Z,15Z)) + Water => DG(15:0/18:3(9Z,12Z,15Z)/0:0) + Phosphate
PA(15:0/18:4(6Z,9Z,12Z,15Z)) + Water => DG(15:0/18:4(6Z,9Z,12Z,15Z)/0:0) + Phosphate
PA(15:0/20:0) + Water => DG(15:0/20:0/0:0) + Phosphate
PA(15:0/20:1(11Z)) + Water => DG(15:0/20:1(11Z)/0:0) + Phosphate
PA(15:0/20:2(11Z,14Z)) + Water => DG(15:0/20:2(11Z,14Z)/0:0) + Phosphate
PA(15:0/20:3(5Z,8Z,11Z)) + Water => DG(15:0/20:3(5Z,8Z,11Z)/0:0) + Phosphate
PA(15:0/20:3(8Z,11Z,14Z)) + Water => DG(15:0/20:3(8Z,11Z,14Z)/0:0) + Phosphate
PA(15:0/20:4(5Z,8Z,11Z,14Z)) + Water => DG(15:0/20:4(5Z,8Z,11Z,14Z)/0:0) + Phosphate
PA(15:0/20:4(8Z,11Z,14Z,17Z)) + Water => DG(15:0/20:4(8Z,11Z,14Z,17Z)/0:0) + Phosphate
PA(15:0/20:5(5Z,8Z,11Z,14Z,17Z)) + Water => DG(15:0/20:5(5Z,8Z,11Z,14Z,17Z)/0:0) + Phosphate
PA(15:0/22:0) + Water => DG(15:0/22:0/0:0) + Phosphate
PA(15:0/22:1(13Z)) + Water => DG(15:0/22:1(13Z)/0:0) + Phosphate
PA(15:0/22:2(13Z,16Z)) + Water => DG(15:0/22:2(13Z,16Z)/0:0) + Phosphate
PA(15:0/22:4(7Z,10Z,13Z,16Z)) + Water => DG(15:0/22:4(7Z,10Z,13Z,16Z)/0:0) + Phosphate
PA(15:0/22:5(4Z,7Z,10Z,13Z,16Z)) + Water => DG(15:0/22:5(4Z,7Z,10Z,13Z,16Z)/0:0) + Phosphate
PA(15:0/22:5(7Z,10Z,13Z,16Z,19Z)) + Water => DG(15:0/22:5(7Z,10Z,13Z,16Z,19Z)/0:0) + Phosphate
PA(15:0/22:6(4Z,7Z,10Z,13Z,16Z,19Z)) + Water => DG(15:0/22:6(4Z,7Z,10Z,13Z,16Z,19Z)/0:0) + Phosphate
PA(15:0/24:0) + Water => DG(15:0/24:0/0:0) + Phosphate
PA(15:0/24:1(15Z)) + Water => DG(15:0/24:1(15Z)/0:0) + Phosphate
PA(16:0/16:1(9Z)) + Water => DG(16:0/16:1(9Z)/0:0) + Phosphate
PA(16:0/18:0) + Water => DG(16:0/18:0/0:0) + Phosphate
PA(16:0/18:1(11Z)) + Water => DG(16:0/18:1(11Z)/0:0) + Phosphate
PA(16:0/18:1(9Z)) + Water => DG(16:0/18:1(9Z)/0:0) + Phosphate
PA(16:0/18:2(9Z,12Z)) + Water => DG(16:0/18:2(9Z,12Z)/0:0) + Phosphate
PA(16:0/18:3(6Z,9Z,12Z)) + Water => DG(16:0/18:3(6Z,9Z,12Z)/0:0) + Phosphate
PA(16:0/18:3(9Z,12Z,15Z)) + Water => DG(16:0/18:3(9Z,12Z,15Z)/0:0) + Phosphate
PA(16:0/18:4(6Z,9Z,12Z,15Z)) + Water => DG(16:0/18:4(6Z,9Z,12Z,15Z)/0:0) + Phosphate
PA(16:0/20:0) + Water => DG(16:0/20:0/0:0) + Phosphate
PA(16:0/20:1(11Z)) + Water => DG(16:0/20:1(11Z)/0:0) + Phosphate
PA(16:0/20:2(11Z,14Z)) + Water => DG(16:0/20:2(11Z,14Z)/0:0) + Phosphate
PA(16:0/20:3(5Z,8Z,11Z)) + Water => DG(16:0/20:3(5Z,8Z,11Z)/0:0) + Phosphate
PA(16:0/20:3(8Z,11Z,14Z)) + Water => DG(16:0/20:3(8Z,11Z,14Z)/0:0) + Phosphate
PA(16:0/20:4(5Z,8Z,11Z,14Z)) + Water => DG(16:0/20:4(5Z,8Z,11Z,14Z)/0:0) + Phosphate
PA(16:0/20:4(8Z,11Z,14Z,17Z)) + Water => DG(16:0/20:4(8Z,11Z,14Z,17Z)/0:0) + Phosphate
PA(16:0/20:5(5Z,8Z,11Z,14Z,17Z)) + Water => DG(16:0/20:5(5Z,8Z,11Z,14Z,17Z)/0:0) + Phosphate
PA(16:0/22:0) + Water => DG(16:0/22:0/0:0) + Phosphate
PA(16:0/22:1(13Z)) + Water => DG(16:0/22:1(13Z)/0:0) + Phosphate
PA(16:0/22:2(13Z,16Z)) + Water => DG(16:0/22:2(13Z,16Z)/0:0) + Phosphate
PA(16:0/22:4(7Z,10Z,13Z,16Z)) + Water => DG(16:0/22:4(7Z,10Z,13Z,16Z)/0:0) + Phosphate
PA(16:0/22:5(4Z,7Z,10Z,13Z,16Z)) + Water => DG(16:0/22:5(4Z,7Z,10Z,13Z,16Z)/0:0) + Phosphate
PA(16:0/22:5(7Z,10Z,13Z,16Z,19Z)) + Water => DG(16:0/22:5(7Z,10Z,13Z,16Z,19Z)/0:0) + Phosphate
PA(16:0/22:6(4Z,7Z,10Z,13Z,16Z,19Z)) + Water => DG(16:0/22:6(4Z,7Z,10Z,13Z,16Z,19Z)/0:0) + Phosphate
PA(16:0/24:0) + Water => DG(16:0/24:0/0:0) + Phosphate
PA(16:0/24:1(15Z)) + Water => DG(16:0/24:1(15Z)/0:0) + Phosphate
PA(16:1(9Z)/16:1(9Z)) + Water => DG(16:1(9Z)/16:1(9Z)/0:0) + Phosphate
PA(16:1(9Z)/18:0) + Water => DG(16:1(9Z)/18:0/0:0) + Phosphate
PA(16:1(9Z)/18:1(11Z)) + Water => DG(16:1(9Z)/18:1(11Z)/0:0) + Phosphate
PA(16:1(9Z)/18:1(9Z)) + Water => DG(16:1(9Z)/18:1(9Z)/0:0) + Phosphate
PA(16:1(9Z)/18:2(9Z,12Z)) + Water => DG(16:1(9Z)/18:2(9Z,12Z)/0:0) + Phosphate
PA(16:1(9Z)/18:3(6Z,9Z,12Z)) + Water => DG(16:1(9Z)/18:3(6Z,9Z,12Z)/0:0) + Phosphate
PA(16:1(9Z)/18:3(9Z,12Z,15Z)) + Water => DG(16:1(9Z)/18:3(9Z,12Z,15Z)/0:0) + Phosphate
PA(16:1(9Z)/18:4(6Z,9Z,12Z,15Z)) + Water => DG(16:1(9Z)/18:4(6Z,9Z,12Z,15Z)/0:0) + Phosphate
PA(16:1(9Z)/20:0) + Water => DG(16:1(9Z)/20:0/0:0) + Phosphate
PA(16:1(9Z)/20:1(11Z)) + Water => DG(16:1(9Z)/20:1(11Z)/0:0) + Phosphate
PA(16:1(9Z)/20:2(11Z,14Z)) + Water => DG(16:1(9Z)/20:2(11Z,14Z)/0:0) + Phosphate
PA(16:1(9Z)/20:3(5Z,8Z,11Z)) + Water => DG(16:1(9Z)/20:3(5Z,8Z,11Z)/0:0) + Phosphate
PA(16:1(9Z)/20:3(8Z,11Z,14Z)) + Water => DG(16:1(9Z)/20:3(8Z,11Z,14Z)/0:0) + Phosphate
PA(16:1(9Z)/20:4(5Z,8Z,11Z,14Z)) + Water => DG(16:1(9Z)/20:4(5Z,8Z,11Z,14Z)/0:0) + Phosphate
PA(16:1(9Z)/20:4(8Z,11Z,14Z,17Z)) + Water => DG(16:1(9Z)/20:4(8Z,11Z,14Z,17Z)/0:0) + Phosphate
PA(16:1(9Z)/20:5(5Z,8Z,11Z,14Z,17Z)) + Water => DG(16:1(9Z)/20:5(5Z,8Z,11Z,14Z,17Z)/0:0) + Phosphate
PA(16:1(9Z)/22:0) + Water => DG(16:1(9Z)/22:0/0:0) + Phosphate
PA(16:1(9Z)/22:1(13Z)) + Water => DG(16:1(9Z)/22:1(13Z)/0:0) + Phosphate
PA(16:1(9Z)/22:2(13Z,16Z)) + Water => DG(16:1(9Z)/22:2(13Z,16Z)/0:0) + Phosphate
PA(16:1(9Z)/22:4(7Z,10Z,13Z,16Z)) + Water => DG(16:1(9Z)/22:4(7Z,10Z,13Z,16Z)/0:0) + Phosphate
PA(16:1(9Z)/22:5(4Z,7Z,10Z,13Z,16Z)) + Water => DG(16:1(9Z)/22:5(4Z,7Z,10Z,13Z,16Z)/0:0) + Phosphate
PA(16:1(9Z)/22:5(7Z,10Z,13Z,16Z,19Z)) + Water => DG(16:1(9Z)/22:5(7Z,10Z,13Z,16Z,19Z)/0:0) + Phosphate
PA(16:1(9Z)/22:6(4Z,7Z,10Z,13Z,16Z,19Z)) + Water => DG(16:1(9Z)/22:6(4Z,7Z,10Z,13Z,16Z,19Z)/0:0) + Phosphate
PA(16:1(9Z)/24:0) + Water => DG(16:1(9Z)/24:0/0:0) + Phosphate
PA(16:1(9Z)/24:1(15Z)) + Water => DG(16:1(9Z)/24:1(15Z)/0:0) + Phosphate
PA(18:0/18:0) + Water => DG(18:0/18:0/0:0) + Phosphate
PA(18:0/18:1(11Z)) + Water => DG(18:0/18:1(11Z)/0:0) + Phosphate
PA(18:0/18:1(9Z)) + Water => DG(18:0/18:1(9Z)/0:0) + Phosphate
PA(18:0/18:2(9Z,12Z)) + Water => DG(18:0/18:2(9Z,12Z)/0:0) + Phosphate
PA(18:0/18:3(6Z,9Z,12Z)) + Water => DG(18:0/18:3(6Z,9Z,12Z)/0:0) + Phosphate
PA(18:0/18:3(9Z,12Z,15Z)) + Water => DG(18:0/18:3(9Z,12Z,15Z)/0:0) + Phosphate
PA(18:0/18:4(6Z,9Z,12Z,15Z)) + Water => DG(18:0/18:4(6Z,9Z,12Z,15Z)/0:0) + Phosphate
PA(18:0/20:0) + Water => DG(18:0/20:0/0:0) + Phosphate
PA(18:0/20:1(11Z)) + Water => DG(18:0/20:1(11Z)/0:0) + Phosphate
PA(18:0/20:2(11Z,14Z)) + Water => DG(18:0/20:2(11Z,14Z)/0:0) + Phosphate
PA(18:0/20:3(5Z,8Z,11Z)) + Water => DG(18:0/20:3(5Z,8Z,11Z)/0:0) + Phosphate
PA(18:0/20:3(8Z,11Z,14Z)) + Water => DG(18:0/20:3(8Z,11Z,14Z)/0:0) + Phosphate
PA(18:0/20:4(5Z,8Z,11Z,14Z)) + Water => DG(18:0/20:4(5Z,8Z,11Z,14Z)/0:0) + Phosphate
PA(18:0/20:4(8Z,11Z,14Z,17Z)) + Water => DG(18:0/20:4(8Z,11Z,14Z,17Z)/0:0) + Phosphate
PA(18:0/20:5(5Z,8Z,11Z,14Z,17Z)) + Water => DG(18:0/20:5(5Z,8Z,11Z,14Z,17Z)/0:0) + Phosphate
PA(18:0/22:0) + Water => DG(18:0/22:0/0:0) + Phosphate
PA(18:0/22:1(13Z)) + Water => DG(18:0/22:1(13Z)/0:0) + Phosphate
PA(18:0/22:2(13Z,16Z)) + Water => DG(18:0/22:2(13Z,16Z)/0:0) + Phosphate
PA(18:0/22:4(7Z,10Z,13Z,16Z)) + Water => DG(18:0/22:4(7Z,10Z,13Z,16Z)/0:0) + Phosphate
PA(18:0/22:5(4Z,7Z,10Z,13Z,16Z)) + Water => DG(18:0/22:5(4Z,7Z,10Z,13Z,16Z)/0:0) + Phosphate
PA(18:0/22:5(7Z,10Z,13Z,16Z,19Z)) + Water => DG(18:0/22:5(7Z,10Z,13Z,16Z,19Z)/0:0) + Phosphate
PA(18:0/22:6(4Z,7Z,10Z,13Z,16Z,19Z)) + Water => DG(18:0/22:6(4Z,7Z,10Z,13Z,16Z,19Z)/0:0) + Phosphate
PA(18:0/24:0) + Water => DG(18:0/24:0/0:0) + Phosphate
PA(18:0/24:1(15Z)) + Water => DG(18:0/24:1(15Z)/0:0) + Phosphate
PA(18:1(11Z)/18:1(11Z)) + Water => DG(18:1(11Z)/18:1(11Z)/0:0) + Phosphate
PA(18:1(11Z)/18:1(9Z)) + Water => DG(18:1(11Z)/18:1(9Z)/0:0) + Phosphate
PA(18:1(11Z)/18:2(9Z,12Z)) + Water => DG(18:1(11Z)/18:2(9Z,12Z)/0:0) + Phosphate
PA(18:1(11Z)/18:3(6Z,9Z,12Z)) + Water => DG(18:1(11Z)/18:3(6Z,9Z,12Z)/0:0) + Phosphate
PA(18:1(11Z)/18:3(9Z,12Z,15Z)) + Water => DG(18:1(11Z)/18:3(9Z,12Z,15Z)/0:0) + Phosphate
PA(18:1(11Z)/18:4(6Z,9Z,12Z,15Z)) + Water => DG(18:1(11Z)/18:4(6Z,9Z,12Z,15Z)/0:0) + Phosphate
PA(18:1(11Z)/20:0) + Water => DG(18:1(11Z)/20:0/0:0) + Phosphate
PA(18:1(11Z)/20:1(11Z)) + Water => DG(18:1(11Z)/20:1(11Z)/0:0) + Phosphate
PA(18:1(11Z)/20:2(11Z,14Z)) + Water => DG(18:1(11Z)/20:2(11Z,14Z)/0:0) + Phosphate
PA(18:1(11Z)/20:3(5Z,8Z,11Z)) + Water => DG(18:1(11Z)/20:3(5Z,8Z,11Z)/0:0) + Phosphate
PA(18:1(11Z)/20:3(8Z,11Z,14Z)) + Water => DG(18:1(11Z)/20:3(8Z,11Z,14Z)/0:0) + Phosphate
PA(18:1(11Z)/20:4(5Z,8Z,11Z,14Z)) + Water => DG(18:1(11Z)/20:4(5Z,8Z,11Z,14Z)/0:0) + Phosphate
PA(18:1(11Z)/20:4(8Z,11Z,14Z,17Z)) + Water => DG(18:1(11Z)/20:4(8Z,11Z,14Z,17Z)/0:0) + Phosphate
PA(18:1(11Z)/20:5(5Z,8Z,11Z,14Z,17Z)) + Water => DG(18:1(11Z)/20:5(5Z,8Z,11Z,14Z,17Z)/0:0) + Phosphate
PA(18:1(11Z)/22:0) + Water => DG(18:1(11Z)/22:0/0:0) + Phosphate
PA(18:1(11Z)/22:1(13Z)) + Water => DG(18:1(11Z)/22:1(13Z)/0:0) + Phosphate
PA(18:1(11Z)/22:2(13Z,16Z)) + Water => DG(18:1(11Z)/22:2(13Z,16Z)/0:0) + Phosphate
PA(18:1(11Z)/22:4(7Z,10Z,13Z,16Z)) + Water => DG(18:1(11Z)/22:4(7Z,10Z,13Z,16Z)/0:0) + Phosphate
PA(18:1(11Z)/22:5(4Z,7Z,10Z,13Z,16Z)) + Water => DG(18:1(11Z)/22:5(4Z,7Z,10Z,13Z,16Z)/0:0) + Phosphate
PA(18:1(11Z)/22:5(7Z,10Z,13Z,16Z,19Z)) + Water => DG(18:1(11Z)/22:5(7Z,10Z,13Z,16Z,19Z)/0:0) + Phosphate
PA(18:1(11Z)/22:6(4Z,7Z,10Z,13Z,16Z,19Z)) + Water => DG(18:1(11Z)/22:6(4Z,7Z,10Z,13Z,16Z,19Z)/0:0) + Phosphate
PA(18:1(11Z)/24:0) + Water => DG(18:1(11Z)/24:0/0:0) + Phosphate
PA(18:1(11Z)/24:1(15Z)) + Water => DG(18:1(11Z)/24:1(15Z)/0:0) + Phosphate
PA(18:1(9Z)/18:1(9Z)) + Water => DG(18:1(9Z)/18:1(9Z)/0:0) + Phosphate
PA(18:1(9Z)/18:2(9Z,12Z)) + Water => DG(18:1(9Z)/18:2(9Z,12Z)/0:0) + Phosphate
PA(18:1(9Z)/18:3(6Z,9Z,12Z)) + Water => DG(18:1(9Z)/18:3(6Z,9Z,12Z)/0:0) + Phosphate
PA(18:1(9Z)/18:3(9Z,12Z,15Z)) + Water => DG(18:1(9Z)/18:3(9Z,12Z,15Z)/0:0) + Phosphate
PA(18:1(9Z)/18:4(6Z,9Z,12Z,15Z)) + Water => DG(18:1(9Z)/18:4(6Z,9Z,12Z,15Z)/0:0) + Phosphate
PA(18:1(9Z)/20:0) + Water => DG(18:1(9Z)/20:0/0:0) + Phosphate
PA(18:1(9Z)/20:1(11Z)) + Water => DG(18:1(9Z)/20:1(11Z)/0:0) + Phosphate
PA(18:1(9Z)/20:2(11Z,14Z)) + Water => DG(18:1(9Z)/20:2(11Z,14Z)/0:0) + Phosphate
PA(18:1(9Z)/20:3(5Z,8Z,11Z)) + Water => DG(18:1(9Z)/20:3(5Z,8Z,11Z)/0:0) + Phosphate
PA(18:1(9Z)/20:3(8Z,11Z,14Z)) + Water => DG(18:1(9Z)/20:3(8Z,11Z,14Z)/0:0) + Phosphate
PA(18:1(9Z)/20:4(5Z,8Z,11Z,14Z)) + Water => DG(18:1(9Z)/20:4(5Z,8Z,11Z,14Z)/0:0) + Phosphate
PA(18:1(9Z)/20:4(8Z,11Z,14Z,17Z)) + Water => DG(18:1(9Z)/20:4(8Z,11Z,14Z,17Z)/0:0) + Phosphate
PA(18:1(9Z)/20:5(5Z,8Z,11Z,14Z,17Z)) + Water => DG(18:1(9Z)/20:5(5Z,8Z,11Z,14Z,17Z)/0:0) + Phosphate
PA(18:1(9Z)/22:0) + Water => DG(18:1(9Z)/22:0/0:0) + Phosphate
PA(18:1(9Z)/22:1(13Z)) + Water => DG(18:1(9Z)/22:1(13Z)/0:0) + Phosphate
PA(18:1(9Z)/22:2(13Z,16Z)) + Water => DG(18:1(9Z)/22:2(13Z,16Z)/0:0) + Phosphate
PA(18:1(9Z)/22:4(7Z,10Z,13Z,16Z)) + Water => DG(18:1(9Z)/22:4(7Z,10Z,13Z,16Z)/0:0) + Phosphate
PA(18:1(9Z)/22:5(4Z,7Z,10Z,13Z,16Z)) + Water => DG(18:1(9Z)/22:5(4Z,7Z,10Z,13Z,16Z)/0:0) + Phosphate
PA(18:1(9Z)/22:5(7Z,10Z,13Z,16Z,19Z)) + Water => DG(18:1(9Z)/22:5(7Z,10Z,13Z,16Z,19Z)/0:0) + Phosphate
PA(18:1(9Z)/22:6(4Z,7Z,10Z,13Z,16Z,19Z)) + Water => DG(18:1(9Z)/22:6(4Z,7Z,10Z,13Z,16Z,19Z)/0:0) + Phosphate
PA(18:1(9Z)/24:0) + Water => DG(18:1(9Z)/24:0/0:0) + Phosphate
PA(18:1(9Z)/24:1(15Z)) + Water => DG(18:1(9Z)/24:1(15Z)/0:0) + Phosphate
PA(18:2(9Z,12Z)/18:2(9Z,12Z)) + Water => DG(18:2(9Z,12Z)/18:2(9Z,12Z)/0:0) + Phosphate
PA(18:2(9Z,12Z)/18:3(6Z,9Z,12Z)) + Water => DG(18:2(9Z,12Z)/18:3(6Z,9Z,12Z)/0:0) + Phosphate
PA(18:2(9Z,12Z)/18:3(9Z,12Z,15Z)) + Water => DG(18:2(9Z,12Z)/18:3(9Z,12Z,15Z)/0:0) + Phosphate
PA(18:2(9Z,12Z)/18:4(6Z,9Z,12Z,15Z)) + Water => DG(18:2(9Z,12Z)/18:4(6Z,9Z,12Z,15Z)/0:0) + Phosphate
PA(18:2(9Z,12Z)/20:0) + Water => DG(18:2(9Z,12Z)/20:0/0:0) + Phosphate
PA(18:2(9Z,12Z)/20:1(11Z)) + Water => DG(18:2(9Z,12Z)/20:1(11Z)/0:0) + Phosphate
PA(18:2(9Z,12Z)/20:2(11Z,14Z)) + Water => DG(18:2(9Z,12Z)/20:2(11Z,14Z)/0:0) + Phosphate
PA(18:2(9Z,12Z)/20:3(5Z,8Z,11Z)) + Water => DG(18:2(9Z,12Z)/20:3(5Z,8Z,11Z)/0:0) + Phosphate
PA(18:2(9Z,12Z)/20:3(8Z,11Z,14Z)) + Water => DG(18:2(9Z,12Z)/20:3(8Z,11Z,14Z)/0:0) + Phosphate
PA(18:2(9Z,12Z)/20:4(5Z,8Z,11Z,14Z)) + Water => DG(18:2(9Z,12Z)/20:4(5Z,8Z,11Z,14Z)/0:0) + Phosphate
PA(18:2(9Z,12Z)/20:4(8Z,11Z,14Z,17Z)) + Water => DG(18:2(9Z,12Z)/20:4(8Z,11Z,14Z,17Z)/0:0) + Phosphate
PA(18:2(9Z,12Z)/20:5(5Z,8Z,11Z,14Z,17Z)) + Water => DG(18:2(9Z,12Z)/20:5(5Z,8Z,11Z,14Z,17Z)/0:0) + Phosphate
PA(18:2(9Z,12Z)/22:0) + Water => DG(18:2(9Z,12Z)/22:0/0:0) + Phosphate
PA(18:2(9Z,12Z)/22:1(13Z)) + Water => DG(18:2(9Z,12Z)/22:1(13Z)/0:0) + Phosphate
PA(18:2(9Z,12Z)/22:2(13Z,16Z)) + Water => DG(18:2(9Z,12Z)/22:2(13Z,16Z)/0:0) + Phosphate
PA(18:2(9Z,12Z)/22:4(7Z,10Z,13Z,16Z)) + Water => DG(18:2(9Z,12Z)/22:4(7Z,10Z,13Z,16Z)/0:0) + Phosphate
PA(18:2(9Z,12Z)/22:5(4Z,7Z,10Z,13Z,16Z)) + Water => DG(18:2(9Z,12Z)/22:5(4Z,7Z,10Z,13Z,16Z)/0:0) + Phosphate
PA(18:2(9Z,12Z)/22:5(7Z,10Z,13Z,16Z,19Z)) + Water => DG(18:2(9Z,12Z)/22:5(7Z,10Z,13Z,16Z,19Z)/0:0) + Phosphate
PA(18:2(9Z,12Z)/22:6(4Z,7Z,10Z,13Z,16Z,19Z)) + Water => DG(18:2(9Z,12Z)/22:6(4Z,7Z,10Z,13Z,16Z,19Z)/0:0) + Phosphate
PA(18:2(9Z,12Z)/24:0) + Water => DG(18:2(9Z,12Z)/24:0/0:0) + Phosphate
PA(18:2(9Z,12Z)/24:1(15Z)) + Water => DG(18:2(9Z,12Z)/24:1(15Z)/0:0) + Phosphate
PA(18:3(6Z,9Z,12Z)/18:3(6Z,9Z,12Z)) + Water => DG(18:3(6Z,9Z,12Z)/18:3(6Z,9Z,12Z)/0:0) + Phosphate
PA(18:3(6Z,9Z,12Z)/18:3(9Z,12Z,15Z)) + Water => DG(18:3(6Z,9Z,12Z)/18:3(9Z,12Z,15Z)/0:0) + Phosphate
PA(18:3(6Z,9Z,12Z)/18:4(6Z,9Z,12Z,15Z)) + Water => DG(18:3(6Z,9Z,12Z)/18:4(6Z,9Z,12Z,15Z)/0:0) + Phosphate
PA(18:3(6Z,9Z,12Z)/20:0) + Water => DG(18:3(6Z,9Z,12Z)/20:0/0:0) + Phosphate
PA(18:3(6Z,9Z,12Z)/20:1(11Z)) + Water => DG(18:3(6Z,9Z,12Z)/20:1(11Z)/0:0) + Phosphate
PA(18:3(6Z,9Z,12Z)/20:2(11Z,14Z)) + Water => DG(18:3(6Z,9Z,12Z)/20:2(11Z,14Z)/0:0) + Phosphate

Enzyme or complex: Phosphatidate phosphatase (Lipin 2, Lpin2, UniProt A0A0G2JY62) (part 1 of 3)